Ascorbate and aldarate metabolism in Pseudomonas aeruginosa
Subsystem of Pseudomonas_aeruginosa_F34365_SEED_model (liaochen1988/Source_code_for_Pseudomonas_Metabolomics_Paper), a genome-scale metabolic model of Pseudomonas aeruginosa. It holds 3 reactions and 4 genes.
The model file names no subsystems; reactions are grouped by the subsystem or pathway that their identifiers have in BiGG, VMH, KEGG or MetaCyc, so a group may be only a fragment of its pathway.

1. galactarate hydro lyase 5 dehydro 4 deoxy D glucarate forming, EC 4.2.1.42
   D-Mucic acid => H2O + 5-Dehydro-4-deoxy-D-glucarate  (cytosol_0)
   Genes: fig|287.6616.peg.5676

2. rxn07493, EC 2.7.7.-, 2.7.7.69
   Phosphate + H+ + GDP-L-galactose <=> GDP + L-Galactose 1-phosphate  (cytosol_0)
   Genes: fig|287.6616.peg.617

3. 2-Dehydro-3-deoxy-L-arabinonate hydro-lyase, EC 4.2.1.141, 4.2.1.43
   2-Dehydro-3-deoxy-L-pentonate => H2O + 2,5-Dioxopentanoate  (cytosol_0)
   Genes: fig|287.6616.peg.5980 or fig|287.6616.peg.5981